Butanoate metabolism - Roseburia intestinalis M50/1
KEGG pathway rim00650
Organism: Roseburia intestinalis M50/1 (Prokaryotes > Bacteria > Clostridia > Roseburia)
Derived from the reference map by orthology, which does not show that the pathway is active here.
Class: Metabolism > Carbohydrate metabolism

Reactions:
Acetyl-CoA <=> Acetoacetyl-CoA. 2 Acetyl-CoA <=> CoA + Acetoacetyl-CoA (R00238, EC 2.3.1.9). Catalysed by acetyl-CoA C-acetyltransferase: ROI_30650.
Pyruvate => Acetyl-CoA. Acetyl-CoA + Formate <=> CoA + Pyruvate (R00212, EC 2.3.1.54). Catalysed by formate C-acetyltransferase: ROI_16660.
Pyruvate => (S)-2-Acetolactate. (S)-2-Acetolactate + CO2 <=> 2 Pyruvate (R00226, EC 2.2.1.6). Catalysed by acetolactate synthase I/II/III large subunit: ROI_35410, ROI_13130; acetolactate synthase I/III small subunit: ROI_24400, ROI_35420.
Pyruvate => Acetyl-CoA. 2 Reduced ferredoxin + Acetyl-CoA + CO2 + 2 H+ <=> 2 Oxidized ferredoxin + Pyruvate + CoA (R01196, EC 1.2.7.1). Catalysed by pyruvate ferredoxin oxidoreductase alpha subunit: ROI_40260; pyruvate ferredoxin oxidoreductase gamma subunit: ROI_40270; pyruvate-ferredoxin/flavodoxin oxidoreductase: ROI_19110.
Butanoyl-CoA => Crotonoyl-CoA. Butanoyl-CoA + FAD <=> FADH2 + Crotonoyl-CoA (R01175, EC 1.3.8.1). Catalysed by butyryl-CoA dehydrogenase: ROI_30670.
Crotonoyl-CoA <=> (S)-3-Hydroxybutanoyl-CoA. (S)-3-Hydroxybutanoyl-CoA <=> Crotonoyl-CoA + H2O (R03026, EC 4.2.1.150). Catalysed by short-chain-enoyl-CoA hydratase: ROI_08630.
(S)-3-Hydroxybutanoyl-CoA <=> Acetoacetyl-CoA. (S)-3-Hydroxybutanoyl-CoA + NADP+ <=> Acetoacetyl-CoA + NADPH + H+ (R01976, EC 1.1.1.157). Catalysed by 3-hydroxybutyryl-CoA dehydrogenase: ROI_30660.
Glutaconyl-1-CoA => Crotonoyl-CoA. Glutaconyl-1-CoA <=> Crotonoyl-CoA + CO2 (R03028, EC 1.3.8.6, 7.2.4.5). Catalysed by carboxybiotin decarboxylase: ROI_21890; glutaconyl-CoA/methylmalonyl-CoA decarboxylase subunit gamma: ROI_21880; glutaconyl-CoA/methylmalonyl-CoA decarboxylase subunit delta: ROI_21870.
